Inositol phosphate metabolism in Corynebacterium resistens (strain DSM 45100 / JCM 12819 / GTC 2026)
Subsystem of Path2Models BMID000000140342, a genome-scale metabolic model of Corynebacterium resistens (strain DSM 45100 / JCM 12819 / GTC 2026). It holds 6 reactions and 10 genes.
The model assigns no subsystems; reactions are grouped by the KEGG pathway of their KEGG reaction, so a group may be only a fragment of its pathway. Arrows are two-way because the pipeline did not curate directions.

reaction | equation | compartment | EC | gene rule | PMID
D-glyceraldehyde-3-phosphate aldose-ketose-isomerase | glycerone phosphate <-> D-glyceraldehyde 3-phosphate | intracellular | 5.3.1.1 | CRES_1080 or MetaCyc_GIVW_1106_MONOMER | -
1D-myo-inositol-3-phosphate lyase (isomerizing) | beta-D-glucose 6-phosphate(2-) <-> 1D-myo-inositol 3-phosphate(2-) | intracellular | 5.5.1.4 | CRES_2139 or MetaCyc_GIVW_2188_MONOMER | -
1D-myo-Inositol 3-phosphate phosphohydrolase | H2O + 1D-myo-inositol 3-phosphate(2-) <-> myo-inositol + phosphate | intracellular | 3.1.3.25 | CRES_0835 or CRES_1176 or MetaCyc_GIVW_373_MONOMER or MetaCyc_GIVW_855_MONOMER or MetaCyc_GIVW_1208_MONOMER | -
1D-myo-Inositol 4-phosphate phosphohydrolase | H2O + 1D-myo-inositol 4-phosphate(2-) <-> myo-inositol + phosphate | intracellular | 3.1.3.25 | CRES_0835 or CRES_1176 or MetaCyc_GIVW_373_MONOMER or MetaCyc_GIVW_855_MONOMER or MetaCyc_GIVW_1208_MONOMER | -
1D-myo-Inositol 1-phosphate phosphohydrolase | H2O + 1D-myo-inositol 1-phosphate(2-) <-> myo-inositol + phosphate | intracellular | 3.1.3.25 | CRES_0835 or CRES_1176 | -
myo-inositol-hexakisphosphate 4-phosphohydrolase | H2O + 1D-myo-inositol hexakisphosphate <-> 1D-myo-inositol 1,2,3,5,6-pentakisphosphate(10-) + phosphate | intracellular | 3.1.3.26, 3.1.3.62 | MetaCyc_GIVW_139_MONOMER | -